One subsystem of AGORA2 Peptostreptococcus anaerobius DSM 2949, a genome-scale metabolic model of Peptostreptococcus anaerobius DSM 2949, version 2.01: 95 reactions and 6 genes.
Reactions are grouped by the subsystem they have in other AGORA2 strains.

reaction | equation | compartment | EC | gene rule | PMID
3-oxoacyl-[acyl-carrier-protein] synthase (n-C10:0) | proton + Malonyl-[acyl-carrier protein] + Octanoyl-ACP (n-C8:0ACP) → 3-Oxodecanoyl-[acyl-carrier protein] + acyl carrier protein + Carbon dioxide | cytoplasm | 2.3.1.41 | g.29656.CDS.660 and g.29656.CDS.229 | -
3-oxoacyl-[acyl-carrier-protein] reductase (n-C10:0) | 3-Oxodecanoyl-[acyl-carrier protein] + proton + Nicotinamide adenine dinucleotide phosphate - reduced ⇌ (R)-3-Hydroxydecanoyl-[acyl-carrier protein] + Nicotinamide adenine dinucleotide phosphate | cytoplasm | 1.1.1.100 | g.29656.CDS.407 or g.29656.CDS.708 or g.29656.CDS.522 | -
10-methyl-undecanoyl-ACPmalonyl-[acyl-carrier-protein] C-acyltransferase (decarboxylating) | 10-methyl-undecanoyl-ACP + proton + Malonyl-[acyl-carrier protein] → 12-methyl-3-oxo-tridecanoyl-ACP + acyl carrier protein + Carbon dioxide | cytoplasm | 2.3.1.41 | g.29656.CDS.229 and g.29656.CDS.660 | -
12-methyl-3-oxo-tridecanoyl-ACPNADP+ oxidoreductase | 12-methyl-3-oxo-tridecanoyl-ACP + proton + Nicotinamide adenine dinucleotide phosphate - reduced ⇌ 12-methyl-3-hydroxy-tridecanoyl-ACP + Nicotinamide adenine dinucleotide phosphate | cytoplasm | 1.1.1.100 | g.29656.CDS.407 or g.29656.CDS.522 or g.29656.CDS.708 | -
3-oxoacyl-[acyl-carrier-protein] synthase (n-C12:0) | Decanoyl-ACP (n-C10:0ACP) + proton + Malonyl-[acyl-carrier protein] → 3-Oxododecanoyl-[acyl-carrier protein] + acyl carrier protein + Carbon dioxide | cytoplasm | 2.3.1.41 | g.29656.CDS.229 and g.29656.CDS.660 | -
3-oxoacyl-[acyl-carrier-protein] reductase (n-C12:0) | 3-Oxododecanoyl-[acyl-carrier protein] + proton + Nicotinamide adenine dinucleotide phosphate - reduced ⇌ (R)-3-Hydroxydodecanoyl-[acyl-carrier protein] + Nicotinamide adenine dinucleotide phosphate | cytoplasm | 1.1.1.100 | g.29656.CDS.407 or g.29656.CDS.708 or g.29656.CDS.522 | -
3-oxoacyl-[acyl-carrier-protein] synthase (n-C12:1) | cis-dec-3-enoyl-[acyl-carrier protein] (n-C10:1) + proton + Malonyl-[acyl-carrier protein] → 3-oxo-cis-dodec-5-enoyl-[acyl-carrier protein] + acyl carrier protein + Carbon dioxide | cytoplasm | 2.3.1.41 | - | -
12-methyl-tridecanoyl-ACPmalonyl-[acyl-carrier-protein] C-acyltransferase (decarboxylating) | 12-methyl-tridecanoyl-ACP + proton + Malonyl-[acyl-carrier protein] → 14-methyl-3-oxo-pentadecanoyl-ACP + acyl carrier protein + Carbon dioxide | cytoplasm | 2.3.1.41 | g.29656.CDS.229 and g.29656.CDS.660 | -
14-methyl-3-oxo-pentadecanoyl-ACPNADP+ oxidoreductase | 14-methyl-3-oxo-pentadecanoyl-ACP + proton + Nicotinamide adenine dinucleotide phosphate - reduced ⇌ 14-methyl-3-hydroxy-pentadecanoyl-ACP + Nicotinamide adenine dinucleotide phosphate | cytoplasm | 1.1.1.100 | g.29656.CDS.708 or g.29656.CDS.522 or g.29656.CDS.407 | -
3-oxoacyl-[acyl-carrier-protein] synthase (n-C14:0) | Dodecanoyl-ACP (n-C12:0ACP) + proton + Malonyl-[acyl-carrier protein] → 3-Oxotetradecanoyl-[acyl-carrier protein] + acyl carrier protein + Carbon dioxide | cytoplasm | 2.3.1.41 | g.29656.CDS.229 and g.29656.CDS.660 | -
3-oxoacyl-[acyl-carrier-protein] reductase (n-C14:0) | 3-Oxotetradecanoyl-[acyl-carrier protein] + proton + Nicotinamide adenine dinucleotide phosphate - reduced ⇌ (R)-3-Hydroxytetradecanoyl-[acyl-carrier protein] + Nicotinamide adenine dinucleotide phosphate | cytoplasm | 1.1.1.100 | g.29656.CDS.407 or g.29656.CDS.708 or g.29656.CDS.522 | -
3-oxoacyl-[acyl-carrier-protein] synthase (n-C16:0) | proton + Malonyl-[acyl-carrier protein] + Myristoyl-ACP (n-C14:0ACP) → 3-Oxohexadecanoyl-[acyl-carrier protein] + acyl carrier protein + Carbon dioxide | cytoplasm | 2.3.1.41 | g.29656.CDS.229 and g.29656.CDS.660 | -
3-oxoacyl-[acyl-carrier-protein] reductase (n-C16:0) | 3-Oxohexadecanoyl-[acyl-carrier protein] + proton + Nicotinamide adenine dinucleotide phosphate - reduced ⇌ R-3-hydroxypalmitoyl-[acyl-carrier protein] + Nicotinamide adenine dinucleotide phosphate | cytoplasm | 1.1.1.100 | g.29656.CDS.522 or g.29656.CDS.708 or g.29656.CDS.407 | -
3-oxoacyl-[acyl-carrier-protein] synthase (n-C16:1) | proton + Malonyl-[acyl-carrier protein] + cis-tetradec-7-enoyl-[acyl-carrier protein] (n-C14:1) → 3-oxo-cis-palm-9-eoyl-[acyl-carrier protein] + acyl carrier protein + Carbon dioxide | cytoplasm | 2.3.1.41 | - | -
3-oxoacyl-[acyl-carrier-protein] synthase (n-C18:0) | proton + Malonyl-[acyl-carrier protein] + Palmitoyl-ACP (n-C16:0ACP) → 3-Oxooctadecanoyl-[acyl-carrier protein] + acyl carrier protein + Carbon dioxide | cytoplasm | 2.3.1.41 | g.29656.CDS.229 and g.29656.CDS.660 | -
3-oxoacyl-[acyl-carrier-protein] reductase (n-C18:0) | 3-Oxooctadecanoyl-[acyl-carrier protein] + proton + Nicotinamide adenine dinucleotide phosphate - reduced ⇌ (R)-3-Hydroxyoctadecanoyl-[acyl-carrier protein] + Nicotinamide adenine dinucleotide phosphate | cytoplasm | 1.1.1.100 | g.29656.CDS.522 or g.29656.CDS.708 or g.29656.CDS.407 | -
3-oxoacyl-[acyl-carrier-protein] synthase (n-C18:1) | proton + cis-hexadec-9-enoyl-[acyl-carrier protein] (n-C16:1) + Malonyl-[acyl-carrier protein] → 3-oxo-cis-vacc-11-enoyl-[acyl-carrier protein] + acyl carrier protein + Carbon dioxide | cytoplasm | 2.3.1.41 | - | -
2-methylpropionyl-ACPmalonyl-[acyl-carrier-protein] C-acyltransferase (decarboxylating) | 2-methylpropionyl-ACP,isobutyryl-ACP + proton + Malonyl-[acyl-carrier protein] → 4-methyl-3-oxo-pentanoyl-ACP + acyl carrier protein + Carbon dioxide | cytoplasm | 2.3.1.41 | g.29656.CDS.229 and g.29656.CDS.660 | -
4-methyl-3-oxo-pentanoyl-ACPNADP+ oxidoreductase | 4-methyl-3-oxo-pentanoyl-ACP + proton + Nicotinamide adenine dinucleotide phosphate - reduced ⇌ 4-methyl-3-hydroxy-pentanoyl-ACP + Nicotinamide adenine dinucleotide phosphate | cytoplasm | 1.1.1.100 | g.29656.CDS.407 or g.29656.CDS.708 or g.29656.CDS.522 | -
3-methylbutanoyl-ACPmalonyl-[acyl-carrier-protein] C-acyltransferase (decarboxylating) | 3-methylbutanoyl-ACP,isovaleryl-ACP + proton + Malonyl-[acyl-carrier protein] → 5-methyl-3-oxo-hexanoyl-ACP + acyl carrier protein + Carbon dioxide | cytoplasm | 2.3.1.41 | g.29656.CDS.229 and g.29656.CDS.660 | -
5-methyl-3-oxo-hexanoyl-ACPNADP+ oxidoreductase | 5-methyl-3-oxo-hexanoyl-ACP + proton + Nicotinamide adenine dinucleotide phosphate - reduced ⇌ 5-methyl-3-hydroxy-hexanoyl-ACP + Nicotinamide adenine dinucleotide phosphate | cytoplasm | 1.1.1.100 | g.29656.CDS.708 or g.29656.CDS.522 or g.29656.CDS.407 | -
5-methyl-3-hydroxy-hexanoyl-ACP hydro-lyase | 5-methyl-3-hydroxy-hexanoyl-ACP → 5-methyl-trans-hex-2-enoyl-ACP + Water | cytoplasm | 4.2.1.59 | - | -
5-methyl-trans-hex-2-enoyl-ACPNAD+ oxidoreductase (A-specific) | 5-methyl-trans-hex-2-enoyl-ACP + proton + Nicotinamide adenine dinucleotide - reduced → 5-methyl-hexanoyl-ACP + Nicotinamide adenine dinucleotide | cytoplasm | 1.3.1.9 | - | -
5-methyl-hexanoyl-ACPmalonyl-[acyl-carrier-protein] C-acyltransferase (decarboxylating) | 5-methyl-hexanoyl-ACP + proton + Malonyl-[acyl-carrier protein] → 7-methyl-3-oxo-octanoyl-ACP + acyl carrier protein + Carbon dioxide | cytoplasm | 2.3.1.41 | g.29656.CDS.229 and g.29656.CDS.660 | -
7-methyl-3-oxo-octanoyl-ACPNADP+ oxidoreductase | 7-methyl-3-oxo-octanoyl-ACP + proton + Nicotinamide adenine dinucleotide phosphate - reduced ⇌ 7-methyl-3-hydroxy-octanoyl-ACP + Nicotinamide adenine dinucleotide phosphate | cytoplasm | 1.1.1.100 | g.29656.CDS.708 or g.29656.CDS.522 or g.29656.CDS.407 | -
7-methyl-3-hydroxy-octanoyl-ACP hydro-lyase | 7-methyl-3-hydroxy-octanoyl-ACP → 7-methyl-trans-oct-2-enoyl-ACP + Water | cytoplasm | 4.2.1.59 | - | -
7mtoct2eACP[c][e]:nad[c]P+ oxidoreductase (A-specific) | 7-methyl-trans-oct-2-enoyl-ACP + proton + Nicotinamide adenine dinucleotide phosphate - reduced → 7-methyl-octanoyl-ACP + Nicotinamide adenine dinucleotide phosphate | cytoplasm | 1.3.1.10 | - | -
7-methyl-octanoyl-ACPmalonyl-[acyl-carrier-protein] C-acyltransferase (decarboxylating) | 7-methyl-octanoyl-ACP + proton + Malonyl-[acyl-carrier protein] → 9-methyl-3-oxo-decanoyl-ACP + acyl carrier protein + Carbon dioxide | cytoplasm | 2.3.1.41 | g.29656.CDS.229 and g.29656.CDS.660 | -
9-methyl-3-oxo-decanoyl-ACPNADP+ oxidoreductase | 9-methyl-3-oxo-decanoyl-ACP + proton + Nicotinamide adenine dinucleotide phosphate - reduced ⇌ 9-methyl-3-hydroxy-decanoyl-ACP + Nicotinamide adenine dinucleotide phosphate | cytoplasm | 1.1.1.100 | g.29656.CDS.522 or g.29656.CDS.708 or g.29656.CDS.407 | -
9-methyl-3-hydroxy-decanoyl-ACP hydro-lyase | 9-methyl-3-hydroxy-decanoyl-ACP → 9-methyl-trans-dec-2-enoyl-ACP + Water | cytoplasm | 4.2.1.59 | - | -
9mtdec2eACP[c][e]:nad[c]P+ oxidoreductase (A-specific | 9-methyl-trans-dec-2-enoyl-ACP + proton + Nicotinamide adenine dinucleotide phosphate - reduced → 9-methyl-decanoyl-ACP + Nicotinamide adenine dinucleotide phosphate | cytoplasm | 1.3.1.10 | - | -
9-methyl-decanoyl-ACPmalonyl-[acyl-carrier-protein] C-acyltransferase (decarboxylating) | 9-methyl-decanoyl-ACP + proton + Malonyl-[acyl-carrier protein] → 11-methyl-3-oxo-dodecanoyl-ACP + acyl carrier protein + Carbon dioxide | cytoplasm | 2.3.1.41 | g.29656.CDS.229 and g.29656.CDS.660 | -
11-methyl-3-oxo-dodecanoyl-ACPNADP+ oxidoreductase | 11-methyl-3-oxo-dodecanoyl-ACP + proton + Nicotinamide adenine dinucleotide phosphate - reduced ⇌ 11-methyl-3-hydroxy-dodecanoyl-ACP + Nicotinamide adenine dinucleotide phosphate | cytoplasm | 1.1.1.100 | g.29656.CDS.522 or g.29656.CDS.708 or g.29656.CDS.407 | -
11-methyl-3-hydroxy-dodecanoyl-ACP hydro-lyase | 11-methyl-3-hydroxy-dodecanoyl-ACP → 11-methyl-trans-dodec-2-enoyl-ACP + Water | cytoplasm | 4.2.1.59 | - | -
11mtddec2eACP[c][e]:nad[c]P+ oxidoreductase (A-specific) | 11-methyl-trans-dodec-2-enoyl-ACP + proton + Nicotinamide adenine dinucleotide phosphate - reduced → 11-methyl-dodecanoyl-ACP + Nicotinamide adenine dinucleotide phosphate | cytoplasm | 1.3.1.10 | - | -
11-methyl-dodecanoyl-ACPmalonyl-[acyl-carrier-protein] C-acyltransferase (decarboxylating) | 11-methyl-dodecanoyl-ACP + proton + Malonyl-[acyl-carrier protein] → 13-methyl-3-oxo-tetra-decanoyl-ACP + acyl carrier protein + Carbon dioxide | cytoplasm | 2.3.1.41 | g.29656.CDS.229 and g.29656.CDS.660 | -
13-methyl-3-oxo-tetra-decanoyl-ACPNADP+ oxidoreductase | 13-methyl-3-oxo-tetra-decanoyl-ACP + proton + Nicotinamide adenine dinucleotide phosphate - reduced ⇌ 13-methyl-3-hydroxy-tetra-decanoyl-ACP + Nicotinamide adenine dinucleotide phosphate | cytoplasm | 1.1.1.100 | g.29656.CDS.708 or g.29656.CDS.522 or g.29656.CDS.407 | -
13-methyl-3-hydroxy-tetra-decanoyl-ACP hydro-lyase | 13-methyl-3-hydroxy-tetra-decanoyl-ACP → 13-methyl-trans-tetra-dec-2-enoyl-ACP + Water | cytoplasm | 4.2.1.59 | - | -
13mtmrs2eACP[c][e]:nad[c]P+ oxidoreductase (A-specific) | 13-methyl-trans-tetra-dec-2-enoyl-ACP + proton + Nicotinamide adenine dinucleotide phosphate - reduced → 13-methyl-tetra-decanoyl-ACP + Nicotinamide adenine dinucleotide phosphate | cytoplasm | 1.3.1.10 | - | -
13-methyl-tetra-decanoyl-ACPmalonyl-[acyl-carrier-protein] C-acyltransferase (decarboxylating) | 13-methyl-tetra-decanoyl-ACP + proton + Malonyl-[acyl-carrier protein] → 15-methyl-3-oxo-hexa-decanoyl-ACP + acyl carrier protein + Carbon dioxide | cytoplasm | 2.3.1.41 | g.29656.CDS.229 and g.29656.CDS.660 | -
15-methyl-3-oxo-hexa-decanoyl-ACPNADP+ oxidoreductase | 15-methyl-3-oxo-hexa-decanoyl-ACP + proton + Nicotinamide adenine dinucleotide phosphate - reduced ⇌ 15-methyl-3-hydroxy-hexa-decanoyl-ACP + Nicotinamide adenine dinucleotide phosphate | cytoplasm | 1.1.1.100 | g.29656.CDS.522 or g.29656.CDS.708 or g.29656.CDS.407 | -
15-methyl-3-hydroxy-hexa-decanoyl-ACP hydro-lyase | 15-methyl-3-hydroxy-hexa-decanoyl-ACP → 15-methyl-trans-hexa-dec-2-enoyl-ACP + Water | cytoplasm | 4.2.1.59 | - | -
15mtpalm2eACP[c][e]:nad[c]P+ oxidoreductase (A-specific) | 15-methyl-trans-hexa-dec-2-enoyl-ACP + proton + Nicotinamide adenine dinucleotide phosphate - reduced → 15-methyl-hexa-decanoyl-ACP + Nicotinamide adenine dinucleotide phosphate | cytoplasm | 1.3.1.10 | - | -
4-methyl-3-oxo-hexanoyl-ACPmalonyl-[acyl-carrier-protein] C-acyltransferase (decarboxylating) | 2-methylbutanoyl-ACP,2-methylbutyryl-ACP + proton + Malonyl-[acyl-carrier protein] → 4-methyl-3-oxo-hexanoyl-ACP + acyl carrier protein + Carbon dioxide | cytoplasm | 2.3.1.41 | g.29656.CDS.229 and g.29656.CDS.660 | -
4-methyl-3-oxo-hexanoyl-ACPNADP+ oxidoreductase | 4-methyl-3-oxo-hexanoyl-ACP + proton + Nicotinamide adenine dinucleotide phosphate - reduced ⇌ 4-methyl-3-hydroxy-hexanoyl-ACP + Nicotinamide adenine dinucleotide phosphate | cytoplasm | 1.1.1.100 | g.29656.CDS.407 or g.29656.CDS.708 or g.29656.CDS.522 | -
4-methyl-3-hydroxy-hexanoyl-ACP hydro-lyase | 4-methyl-3-hydroxy-hexanoyl-ACP → 4-methyl-trans-hex-2-enoyl-ACP + Water | cytoplasm | 4.2.1.59 | - | -
4mthex2eACP[c][e]:nad[c]P+ oxidoreductase (A-specific) | 4-methyl-trans-hex-2-enoyl-ACP + proton + Nicotinamide adenine dinucleotide phosphate - reduced → 4-methyl-hexanoyl-ACP + Nicotinamide adenine dinucleotide phosphate | cytoplasm | 1.3.1.10 | - | -
4-methyl-hexanoyl-ACPmalonyl-[acyl-carrier-protein] C-acyltransferase (decarboxylating) | 4-methyl-hexanoyl-ACP + proton + Malonyl-[acyl-carrier protein] → 6-methyl-3-oxo-octanoyl-ACP + acyl carrier protein + Carbon dioxide | cytoplasm | 2.3.1.41 | g.29656.CDS.229 and g.29656.CDS.660 | -
6-methyl-3-oxo-octanoyl-ACPNADP+ oxidoreductase | 6-methyl-3-oxo-octanoyl-ACP + proton + Nicotinamide adenine dinucleotide phosphate - reduced ⇌ 6-methyl-3-hydroxy-octanoyl-ACP + Nicotinamide adenine dinucleotide phosphate | cytoplasm | 1.1.1.100 | g.29656.CDS.407 or g.29656.CDS.708 or g.29656.CDS.522 | -
6-methyl-3-hydroxy-octanoyl-ACP hydro-lyase | 6-methyl-3-hydroxy-octanoyl-ACP → 6-methyl-trans-oct-2-enoyl-ACP + Water | cytoplasm | 4.2.1.59 | - | -
6mtoct2eACP[c][e]:nad[c]P+ oxidoreductase (A-specific) | 6-methyl-trans-oct-2-enoyl-ACP + proton + Nicotinamide adenine dinucleotide phosphate - reduced → 6-methyl-octanoyl-ACP + Nicotinamide adenine dinucleotide phosphate | cytoplasm | 1.3.1.10 | - | -
6-methyl-octanoyl-ACPmalonyl-[acyl-carrier-protein] C-acyltransferase (decarboxylating) | 6-methyl-octanoyl-ACP + proton + Malonyl-[acyl-carrier protein] → 8-methyl-3-oxo-decanoyl-ACP + acyl carrier protein + Carbon dioxide | cytoplasm | 2.3.1.41 | g.29656.CDS.229 and g.29656.CDS.660 | -
8-methyl-3-oxo-decanoyl-ACPNADP+ oxidoreductase | 8-methyl-3-oxo-decanoyl-ACP + proton + Nicotinamide adenine dinucleotide phosphate - reduced ⇌ 8-methyl-3-hydroxy-decanoyl-ACP + Nicotinamide adenine dinucleotide phosphate | cytoplasm | 1.1.1.100 | g.29656.CDS.708 or g.29656.CDS.522 or g.29656.CDS.407 | -
8-methyl-3-hydroxy-decanoyl-ACP hydro-lyase | 8-methyl-3-hydroxy-decanoyl-ACP → 8-methyl-trans-dec-2-enoyl-ACP + Water | cytoplasm | 4.2.1.59 | - | -
8-methyl-trans-dec-2-enoyl-ACPNAD+ oxidoreductase (A-specific) | 8-methyl-trans-dec-2-enoyl-ACP + proton + Nicotinamide adenine dinucleotide - reduced → 8-methyl-decanoyl-ACP + Nicotinamide adenine dinucleotide | cytoplasm | 1.3.1.9 | - | -
8-methyl-decanoyl-ACPmalonyl-[acyl-carrier-protein] C-acyltransferase (decarboxylating) | 8-methyl-decanoyl-ACP + proton + Malonyl-[acyl-carrier protein] → 10-methyl-3-oxo-dodecanoyl-ACP + acyl carrier protein + Carbon dioxide | cytoplasm | 2.3.1.41 | g.29656.CDS.229 and g.29656.CDS.660 | -
10-methyl-3-oxo-dodecanoyl-ACPNADP+ oxidoreductase | 10-methyl-3-oxo-dodecanoyl-ACP + proton + Nicotinamide adenine dinucleotide phosphate - reduced ⇌ 10-methyl-3-hydroxy-dodecanoyl-ACP + Nicotinamide adenine dinucleotide phosphate | cytoplasm | 1.1.1.100 | g.29656.CDS.708 or g.29656.CDS.522 or g.29656.CDS.407 | -
10-methyl-3-hydroxy-dodecanoyl-ACP hydro-lyase | 10-methyl-3-hydroxy-dodecanoyl-ACP → 10-methyl-trans-dodec-2-enoyl-ACP + Water | cytoplasm | 4.2.1.59 | - | -
10mtddec2eACP[c][e]:nad[c]P+ oxidoreductase (A-specific) | 10-methyl-trans-dodec-2-enoyl-ACP + proton + Nicotinamide adenine dinucleotide phosphate - reduced → 10-methyl-dodecanoyl-ACP + Nicotinamide adenine dinucleotide phosphate | cytoplasm | 1.3.1.10 | - | -
10-methyl-dodecanoyl-ACPmalonyl-[acyl-carrier-protein] C-acyltransferase (decarboxylating) | 10-methyl-dodecanoyl-ACP + proton + Malonyl-[acyl-carrier protein] → 12-methyl-3-oxo-tetra-decanoyl-ACP + acyl carrier protein + Carbon dioxide | cytoplasm | 2.3.1.41 | g.29656.CDS.229 and g.29656.CDS.660 | -
12-methyl-3-oxo-tetra-decanoyl-ACPNADP+ oxidoreductase | 12-methyl-3-oxo-tetra-decanoyl-ACP + proton + Nicotinamide adenine dinucleotide phosphate - reduced ⇌ 12-methyl-3-hydroxy-tetra-decanoyl-ACP + Nicotinamide adenine dinucleotide phosphate | cytoplasm | 1.1.1.100 | g.29656.CDS.708 or g.29656.CDS.522 or g.29656.CDS.407 | -
12-methyl-3-hydroxy-tetra-decanoyl-ACP hydro-lyase | 12-methyl-3-hydroxy-tetra-decanoyl-ACP → 12-methyl-trans-tetra-dec-2-enoyl-ACP + Water | cytoplasm | 4.2.1.59 | - | -
12mtmrs2eACP[c][e]:nad[c]P+ oxidoreductase (A-specific) | 12-methyl-trans-tetra-dec-2-enoyl-ACP + proton + Nicotinamide adenine dinucleotide phosphate - reduced → 12-methyl-tetra-decanoyl-ACP + Nicotinamide adenine dinucleotide phosphate | cytoplasm | 1.3.1.10 | - | -
12-methyl-tetra-decanoyl-ACPmalonyl-[acyl-carrier-protein] C-acyltransferase (decarboxylating) | 12-methyl-tetra-decanoyl-ACP + proton + Malonyl-[acyl-carrier protein] → 14-methyl-3-oxo-hexa-decanoyl-ACP + acyl carrier protein + Carbon dioxide | cytoplasm | 2.3.1.41 | g.29656.CDS.660 and g.29656.CDS.229 | -
14-methyl-3-oxo-hexa-decanoyl-ACPNADP+ oxidoreductase | 14-methyl-3-oxo-hexa-decanoyl-ACP + proton + Nicotinamide adenine dinucleotide phosphate - reduced ⇌ 14-methyl-3-hydroxy-hexa-decanoyl-ACP + Nicotinamide adenine dinucleotide phosphate | cytoplasm | 1.1.1.100 | g.29656.CDS.522 or g.29656.CDS.708 or g.29656.CDS.407 | -
14-methyl-3-hydroxy-hexa-decanoyl-ACP hydro-lyase | 14-methyl-3-hydroxy-hexa-decanoyl-ACP → 14-methyl-trans-hexa-dec-2-enoyl-ACP + Water | cytoplasm | 4.2.1.59 | - | -
14mtpalm2eACP[c][e]:nad[c]P+ oxidoreductase (A-specific) | 14-methyl-trans-hexa-dec-2-enoyl-ACP + proton + Nicotinamide adenine dinucleotide phosphate - reduced → 14-methyl-hexa-decanoyl-ACP + Nicotinamide adenine dinucleotide phosphate | cytoplasm | 1.3.1.10 | - | -
4-methyl-pentanoyl-ACPmalonyl-[acyl-carrier-protein] C-acyltransferase (decarboxylating) | 4-methyl-pentanoyl-ACP + proton + Malonyl-[acyl-carrier protein] → 6-methyl-3-oxo-heptanoyl-ACP + acyl carrier protein + Carbon dioxide | cytoplasm | 2.3.1.41 | g.29656.CDS.229 and g.29656.CDS.660 | -
6-methyl-3-oxo-heptanoyl-ACPNADP+ oxidoreductase | 6-methyl-3-oxo-heptanoyl-ACP + proton + Nicotinamide adenine dinucleotide phosphate - reduced ⇌ 6-methyl-3-hydroxy-heptanoyl-ACP + Nicotinamide adenine dinucleotide phosphate | cytoplasm | 1.1.1.100 | g.29656.CDS.407 or g.29656.CDS.522 or g.29656.CDS.708 | -
3-oxoacyl-[acyl-carrier-protein] synthase (n-C6:0) | Butyryl-ACP (n-C4:0ACP) + proton + Malonyl-[acyl-carrier protein] → 3-Oxohexanoyl-[acyl-carrier protein] + acyl carrier protein + Carbon dioxide | cytoplasm | 2.3.1.41 | g.29656.CDS.660 and g.29656.CDS.229 | -
3-oxoacyl-[acyl-carrier-protein] reductase (n-C6:0) | 3-Oxohexanoyl-[acyl-carrier protein] + proton + Nicotinamide adenine dinucleotide phosphate - reduced ⇌ (R)-3-Hydroxyhexanoyl-[acyl-carrier protein] + Nicotinamide adenine dinucleotide phosphate | cytoplasm | 1.1.1.100 | g.29656.CDS.407 or g.29656.CDS.708 or g.29656.CDS.522 | -
6-methyl-heptanoyl-ACPmalonyl-[acyl-carrier-protein] C-acyltransferase (decarboxylating) | 6-methyl-heptanoyl-ACP + proton + Malonyl-[acyl-carrier protein] → 8-methyl-3-oxo-nonanoyl-ACP + acyl carrier protein + Carbon dioxide | cytoplasm | 2.3.1.41 | g.29656.CDS.660 and g.29656.CDS.229 | -
8-methyl-3-oxo-nonanoyl-ACPNADP+ oxidoreductase | 8-methyl-3-oxo-nonanoyl-ACP + proton + Nicotinamide adenine dinucleotide phosphate - reduced ⇌ 8-methyl-3-hydroxy-nonanoyl-ACP + Nicotinamide adenine dinucleotide phosphate | cytoplasm | 1.1.1.100 | g.29656.CDS.708 or g.29656.CDS.522 or g.29656.CDS.407 | -
3-oxoacyl-[acyl-carrier-protein] synthase (n-C8:0) | proton + Hexanoyl-ACP (n-C6:0ACP) + Malonyl-[acyl-carrier protein] → 3-Oxooctanoyl-[acyl-carrier protein] + acyl carrier protein + Carbon dioxide | cytoplasm | 2.3.1.41 | g.29656.CDS.229 and g.29656.CDS.660 | -
3-oxoacyl-[acyl-carrier-protein] reductase (n-C8:0) | 3-Oxooctanoyl-[acyl-carrier protein] + proton + Nicotinamide adenine dinucleotide phosphate - reduced ⇌ (R)-3-Hydroxyoctanoyl-[acyl-carrier protein] + Nicotinamide adenine dinucleotide phosphate | cytoplasm | 1.1.1.100 | g.29656.CDS.407 or g.29656.CDS.708 or g.29656.CDS.522 | -
8-methyl-nonanoyl-ACPmalonyl-[acyl-carrier-protein] C-acyltransferase (decarboxylating) | 8-methyl-nonanoyl-ACP + proton + Malonyl-[acyl-carrier protein] → 10-methyl-3-oxo-undecanoyl-ACP + acyl carrier protein + Carbon dioxide | cytoplasm | 2.3.1.41 | g.29656.CDS.229 and g.29656.CDS.660 | -
10-methyl-3-oxo-undecanoyl-ACPNADP+ oxidoreductase | 10-methyl-3-oxo-undecanoyl-ACP + proton + Nicotinamide adenine dinucleotide phosphate - reduced ⇌ 10-methyl-3-hydroxy-undecanoyl-ACP + Nicotinamide adenine dinucleotide phosphate | cytoplasm | 1.1.1.100 | g.29656.CDS.708 or g.29656.CDS.522 or g.29656.CDS.407 | -
enoyl-[acyl-carrier-protein] reductase (NADH) (n-C12:1) | proton + Nicotinamide adenine dinucleotide - reduced + trans-3-cis-5-dodecenoyl-[acyl-carrier protein] → cis-dodec-5-enoyl-[acyl-carrier protein] (n-C12:1) + Nicotinamide adenine dinucleotide | cytoplasm | 1.3.1.9 | - | -
3-oxoacyl-[acyl-carrier-protein] synthase (n-C14:1) | cis-dodec-5-enoyl-[acyl-carrier protein] (n-C12:1) + proton + Malonyl-[acyl-carrier protein] → 3-oxo-cis-myristol-7-eoyl-[acyl-carrier protein] + acyl carrier protein + Carbon dioxide | cytoplasm | 2.3.1.41 | - | -
3-hydroxyacyl-CoA ((R)-3-hydroxybutanoyl-CoA) | (R)-3-hydroxybutanoyl-CoA(4-) ⇌ crotonoyl-CoA(4-) + Water | cytoplasm | 4.2.1.55 | - | -
3-hydroxyacyl-CoA dehydratase (3-hydroxybutanoyl-CoA) | (S)-3-hydroxybutanoyl-CoA(4-) ⇌ crotonoyl-CoA(4-) + Water | cytoplasm | 4.2.1.17 | - | -
fatty-acid--CoA ligase (tetradecanoate) | ATP + Coenzyme A + tetradecanoate (n-C14:0) ⇌ AMP + Diphosphate + Tetradecanoyl-CoA (n-C14:0CoA) | cytoplasm | - | g.29656.CDS.749 | -
C160 Fatty Acid Activation | ATP + Coenzyme A + Hexadecanoate (n-C16:0) → AMP + Palmitoyl-CoA (n-C16:0CoA) + Diphosphate | cytoplasm | 6.2.1.3 | g.29656.CDS.749 | -
Fatty-Acid- Coenzyme A Ligase (Hexadecenoate) | ATP + Coenzyme A + Hexadecenoate (n-C16:1) ⇌ AMP + Hexadecenoyl-CoA (n-C16:1CoA) + Diphosphate | cytoplasm | - | g.29656.CDS.749 | -
C180 Fatty Acid Activation | ATP + Coenzyme A + octadecanoate (n-C18:0) → AMP + Diphosphate + Stearoyl-CoA (n-C18:0CoA) | cytoplasm | 6.2.1.3 | g.29656.CDS.749 | -
C181 Fatty Acid Activation | ATP + Coenzyme A + octadecenoate (n-C18:1) → AMP + Octadecenoyl-CoA (n-C18:1CoA) + Diphosphate | cytoplasm | 6.2.1.3 | g.29656.CDS.749 | -
fatty-acid--CoA ligase (ANTEISO15) | ATP + Coenzyme A + Fatty acid (Anteiso-C15:0) ⇌ fa4coa,Anteiso-C15:0 CoA Anteisopentadecanoyl-CoA + AMP + Diphosphate | cytoplasm | 6.2.1.3 | g.29656.CDS.749 | -
fatty-acid--CoA ligase (ANTEISO17) | ATP + Coenzyme A + Fatty acid (Anteiso-C17:0) ⇌ fa12coa,Anteiso-C17:0 CoA Anteisoheptadecanoyl-CoA + AMP + Diphosphate | cytoplasm | 6.2.1.3 | g.29656.CDS.749 | -
fatty-acid--CoA ligase (ISO14) | ATP + Coenzyme A + Fatty acid (Iso-C14:0) ⇌ AMP + fa1coa,Iso-C14:0 CoA Isotetradecanoyl-CoA + Diphosphate | cytoplasm | 6.2.1.3 | g.29656.CDS.749 | -
fatty-acid--CoA ligase (ISO15) | ATP + Coenzyme A + Fatty acid (Iso-C15:0) ⇌ AMP + fa3coa,Iso-C15:0 CoA Isopentadecanoyl-CoA + Diphosphate | cytoplasm | 6.2.1.3 | g.29656.CDS.749 | -
fatty-acid--CoA ligase (ISO16) | ATP + Coenzyme A + Fatty acid (iso-C16:0) ⇌ AMP + fa6coa,Iso-C16:0 CoA Isohexadecanoyl-CoA + Diphosphate | cytoplasm | 6.2.1.3 | g.29656.CDS.749 | -
fatty-acid--CoA ligase (ISO17) | ATP + Coenzyme A + Fatty acid (Iso-C17:0) ⇌ AMP + fa11coa, Iso-C17:0 CoA Isoheptadecanoyl-CoA + Diphosphate | cytoplasm | 6.2.1.3 | g.29656.CDS.749 | -
3-hydroxyacyl-CoA dehydrogenase (acetoacetyl-CoA) | Acetoacetyl-CoA + proton + Nicotinamide adenine dinucleotide - reduced ⇌ (S)-3-hydroxybutanoyl-CoA(4-) + Nicotinamide adenine dinucleotide | cytoplasm | 1.1.1.35 | - | -
beta-ketoacyl-ACP synthase | Acetyl-ACP + proton + Malonyl-[acyl-carrier protein] → acyl carrier protein + Acetoacetyl-ACP + Carbon dioxide | cytoplasm | 2.3.1.41 | g.29656.CDS.229 and g.29656.CDS.660 | -
3-oxoacyl-[acyl-carrier-protein] reductase (n-C4:0) | Acetoacetyl-ACP + proton + Nicotinamide adenine dinucleotide phosphate - reduced ⇌ (3R)-3-Hydroxyacyl-[acyl-carrier protein] + Nicotinamide adenine dinucleotide phosphate | cytoplasm | 1.1.1.100 | g.29656.CDS.407 or g.29656.CDS.522 or g.29656.CDS.708 | -

Subsystem: Fatty acid synthesis